palmitoleate biosynthesis I (from (5Z)-dodec-5-enoate) in an organism or community that the file does not name
Subsystem of bin_027 (David-Lee86/min-com-choc), a genome-scale metabolic model of an organism or community that the file does not name. It holds 9 reactions and 7 genes.

1. RXN-10654
   a (5Z)-dodec-5-enoyl-[acp] + a malonyl-[acp] + H+ -> a (7Z)-3-oxotetradec-7-enoyl-[acp] + a soluble [acyl-carrier protein] + CO2  (cytosol)
   Genes: (bin_027_contig20_207594_208814_+) or (bin_027_contig16_42272_43225_-) or (bin_027_contig16_38864_40105_-)

2. RXN-10655
   a (7Z)-3-oxotetradec-7-enoyl-[acp] + NADPH + H+ -> a (3R,7Z)-3-hydroxytetradec-7-enoyl-[acp] + NADP+  (cytosol)
   Genes: bin_027_contig16_40578_41312_-

3. RXN-10656
   a (3R,7Z)-3-hydroxytetradec-7-enoyl-[acp] -> a (2E,7Z)-tetradeca-2,7-dienoyl-[acp] + H2O  (cytosol)
   Genes: (bin_027_contig14_28034_28489_-) or (bin_027_contig19_38953_39471_-) or (bin_027_contig17_2_505_-)

4. RXN-10657
   a (2E,7Z)-tetradeca-2,7-dienoyl-[acp] + NADH + H+ -> a (7Z)-tetradec-7-enoyl-[acp] + NAD+  (cytosol)

5. RXN-10658
   a (7Z)-tetradec-7-enoyl-[acp] + a malonyl-[acp] + H+ -> a (9Z)-3-oxohexadec-9-enoyl-[acp] + a soluble [acyl-carrier protein] + CO2  (cytosol)
   Genes: (bin_027_contig20_207594_208814_+) or (bin_027_contig16_42272_43225_-) or (bin_027_contig16_38864_40105_-)

6. RXN-10659
   a (9Z)-3-oxohexadec-9-enoyl-[acp] + NADPH + H+ -> a (3R,9Z)-3-hydroxyhexadec-9-enoyl-[acp] + NADP+  (cytosol)
   Genes: bin_027_contig16_40578_41312_-

7. RXN-10660
   a (3R,9Z)-3-hydroxyhexadec-9-enoyl-[acp] -> a (2E,9Z)-hexadeca-2,9-dienoyl-[acp] + H2O  (cytosol)
   Genes: (bin_027_contig14_28034_28489_-) or (bin_027_contig19_38953_39471_-) or (bin_027_contig17_2_505_-)

8. RXN-10661
   a (2E,9Z)-hexadeca-2,9-dienoyl-[acp] + NADH + H+ -> a palmitoleoyl-[acp] + NAD+  (cytosol)

9. RXN-9550
   a palmitoleoyl-[acp] + H2O -> palmitoleate + a soluble [acyl-carrier protein] + H+  (cytosol)